Methylobacillus_flagellatus_KT_SEED_model (yw595/SEED): Ubiquinone Biosynthesis
Organism: Methylobacillus flagellatus KT
7 reactions and 9 genes.

1. chorismate pyruvate-lyase (4-hydroxybenzoate-forming) (rxn00966), EC 4.1.3.40
   Chorismate -> Pyruvate + 4-Hydroxybenzoate  (cytosol)
   Genes: peg.56

2. Hydroxybenzoate octaprenyltransferase (rxn03893), EC 2.5.1.-
   4-Hydroxybenzoate + Farnesylfarnesylgeraniol -> PPi + 3-Octaprenyl-4-hydroxybenzoate  (cytosol)
   Genes: peg.57

3. rxn03394, EC 1.14.13.-
   NADPH + O2 + H+ + 2-Octaprenylphenol -> H2O + NADP + 2-Octaprenyl-6-hydroxyphenol  (cytosol)
   Genes: (peg.391) or (peg.698)

4. 2-octaprenyl-6-hydroxyphenol methylase (rxn03395), EC 2.1.1.64
   S-Adenosyl-L-methionine + 2-Octaprenyl-6-hydroxyphenol <-> S-Adenosyl-homocysteine + H+ + 2-Octaprenyl-6-methoxyphenol  (cytosol)
   Genes: peg.1601

5. 2-octaprenyl-6-methoxyphenol hydroxylase (rxn12224)
   O2 + 2-Octaprenyl-6-methoxyphenol -> H2O + 2-Octaprenyl-6-methoxy-1,4-benzoquinone  (cytosol)
   Genes: peg.2169

6. rxn03397, EC 2.1.1.-
   S-Adenosyl-L-methionine + 2-Octaprenyl-6-methoxy-1,4-benzoquinone -> S-Adenosyl-homocysteine + H+ + 2-Octaprenyl-3-methyl-6-methoxy-1,4-benzoquinone  (cytosol)
   Genes: peg.700

7. 2-Octaprenyl-3-methyl-6-methoxy-1,4-benzoquinone ,NADPH2:oxygen (rxn04139), EC 1.14.13.-
   NADPH + O2 + 2-Octaprenyl-3-methyl-6-methoxy-1,4-benzoquinone -> H2O + NADP + 2-Octaprenyl-3-methyl-5-hydroxy-6-methoxy-1,4-benzoquinone  (cytosol)
   Genes: (peg.2168) or (peg.2531)